One subsystem of P3_B1 (Mvgnu/glyclact), a genome-scale metabolic model of an organism or community that the file does not name: 9 reactions and 12 genes.
The model file names no subsystems; reactions are grouped by the subsystem or pathway that their identifiers have in BiGG, VMH, KEGG or MetaCyc, so a group may be only a fragment of its pathway.

1. Alanine glyoxylate aminotransferase  irreversible, EC 2.6.1.44
   L-Alanine + Glyoxylate <-> Glycine + Pyruvate  (cytosol)
   Genes: HABNMBOG_00038

2. Glycine hydroxymethyltransferase, reversible, EC 2.1.2.1
   L-Serine + 5,6,7,8-Tetrahydrofolate <-> Glycine + H2O + 5,10-Methylenetetrahydrofolate  (cytosol)
   Genes: HABNMBOG_01907

3. D-serine dehydrogenase
   Nicotinamide adenine dinucleotide phosphate + D-Serine <-> 2-Aminomalonate semialdehyde + H+ + Nicotinamide adenine dinucleotide phosphate - reduced  (cytosol)
   Genes: HABNMBOG_01750 or HABNMBOG_01807

4. L-serine dehydrogenase, EC 1.1.1.276
   Nicotinamide adenine dinucleotide phosphate + L-Serine <-> 2-Aminomalonate semialdehyde + H+ + Nicotinamide adenine dinucleotide phosphate - reduced  (cytosol)
   Genes: HABNMBOG_01750 or HABNMBOG_01807

5. Phosphoglycerate dehydrogenase, EC 1.1.1.95
   3-Phospho-D-glycerate + Nicotinamide adenine dinucleotide -> 3-Phosphohydroxypyruvate + H+ + Nicotinamide adenine dinucleotide - reduced  (cytosol)
   Genes: HABNMBOG_01165 or HABNMBOG_01910

6. Phosphoserine transaminase, EC 2.6.1.52
   3-Phosphohydroxypyruvate + L-Glutamate -> 2-Oxoglutarate + O-Phospho-L-serine  (cytosol)
   Genes: HABNMBOG_01909

7. Phosphoserine phosphatase (L-serine), EC 3.1.3.3
   H2O + O-Phospho-L-serine -> Phosphate + L-Serine  (cytosol)
   Genes: HABNMBOG_01664 or HABNMBOG_01911 or HABNMBOG_02249

8. L-serine deaminase, EC 4.3.1.15, 4.3.1.17, 4.3.1.19
   L-Serine -> Ammonium + Pyruvate  (cytosol)
   Genes: HABNMBOG_01534 and HABNMBOG_01535

9. L-threonine dehydrogenase, EC 1.1.1.103
   Nicotinamide adenine dinucleotide + L-Threonine -> L-2-Amino-3-oxobutanoate + H+ + Nicotinamide adenine dinucleotide - reduced  (cytosol)

Subsystem: Glycine and Serine Metabolism